One subsystem of output_orthofinder_from_LF82 (PaulineGHG/aucomana), a genome-scale metabolic model of an organism or community that the file does not name: 3 reactions and 3 genes.

- aldehydo-D-arabinose 5-phosphate ⇌ D-ribulose 5-phosphate in the cytosol. Arabinose 5-phosphate isomerase, encoded by UTI89_C3633.
- D-arabinofuranose 5-phosphate + phosphoenolpyruvate + H2O → 3-deoxy-D-manno-octulosonate 8-phosphate + phosphate in the cytosol. 2-dehydro-3-deoxyphosphooctonate aldolase, encoded by UTI89_C1409.
- 3-deoxy-D-manno-octulosonate 8-phosphate + H2O → 3-deoxy-α-D-manno-2-octulosonate + phosphate in the cytosol. 3-deoxy-D-manno-octulosonate 8-phosphate phosphatase, encoded by UTI89_C3634.

Genes: UTI89_C3633, UTI89_C3634, UTI89_C1409

Subsystem: CMP-8-amino-3,8-dideoxy-D-manno-octulosonate biosynthesis